# Cardiolipin Biosynthesis CL(a-13:0/a-25:0/i-22:0/i-15:0)[rac] (SMP0425918)

Organism: Mus musculus
Category: Metabolite Pathway / Metabolic

## Summary
Cardiolipin (CL) is an important component of the inner mitochondrial membrane where it constitutes about 20% of the total lipid composition. It is essential for the optimal function of numerous enzymes that are involved in mitochondrial energy metabolism (Wikipedia). Cardiolipin biosynthesis occurs mainly in the mitochondria, but there also exists an alternative synthesis route for CDP-diacylglycerol that takes place in the endoplasmic reticulum. This second route may supplement this pathway. All membrane-localized enzymes are coloured dark green in the image. First, dihydroxyacetone phosphate (or glycerone phosphate) from glycolysis is used by the cytosolic enzyme glycerol-3-phosphate dehydrogenase [NAD(+)] to synthesize sn-glycerol 3-phosphate. Second, the mitochondrial outer membrane enzyme glycerol-3-phosphate acyltransferase esterifies an acyl-group to the sn-1 position of sn-glycerol 3-phosphate to form 1-acyl-sn-glycerol 3-phosphate (lysophosphatidic acid or LPA). Third, the enzyme 1-acyl-sn-glycerol-3-phosphate acyltransferase converts LPA into phosphatidic acid (PA or 1,2-diacyl-sn-glycerol 3-phosphate) by esterifying an acyl-group to the sn-2 position of the glycerol backbone. PA is then transferred to the inner mitochondrial membrane to continue cardiolipin synthesis. Fourth, magnesium-dependent phosphatidate cytidylyltransferase catalyzes the conversion of PA into CDP-diacylglycerol. Fifth, CDP-diacylglycerol--glycerol-3-phosphate 3-phosphatidyltransferase synthesizes phosphatidylglycerophosphate (PGP). Sixth, phosphatidylglycerophosphatase and protein-tyrosine phosphatase dephosphorylates PGP to form phosphatidylglycerol (PG). Last, cardiolipin synthase catalyzes the synthesis of cardiolipin by transferring a phosphatidyl group from a second CDP-diacylglycerol to PG. It requires a divalent metal cation cofactor.

## References
PMID 3027100, PMID 3755721, PMID 3015943, PMID 1721057, PMID 16682971, PMID 16141072